One subsystem of iJN678_acetate (SBGlab/PROMICON), a genome-scale metabolic model of an organism or community that the file does not name: 24 reactions and 33 genes.
The model file names no subsystems; reactions are grouped by the subsystem or pathway that their identifiers have in BiGG, VMH, KEGG or MetaCyc, so a group may be only a fragment of its pathway.

reaction | equation | compartment | EC | gene rule | PMID
Alcohol dehydrogenase (ethanol, NADP) | NADP+ + Ethanol <-> H+ + NADPH + Acetaldehyde | cytosol | 1.1.1.1, 1.1.1.184, 1.1.1.2 | SGL_RS11340 | -
Enolase | D-Glycerate 2-phosphate <-> H2O + Phosphoenolpyruvate | cytosol | 4.2.1.11 | SGL_RS17675 | -
Pyruvate kinase | ADP + H+ + Phosphoenolpyruvate -> ATP + Pyruvate | cytosol | 2.7.1.40 | SGL_RS15640 or SGL_RS07035 | -
Pyruvate-ferredoxin oxidoreductase | CoA + Pyruvate + 2 Oxidized ferredoxin -> H+ + CO2 + Acetyl-CoA + 2 Reduced ferredoxin | cytosol | 1.2.7.1, 1.2.7.11 | SGL_RS16420 | -
Phosphoenolpyruvate synthase | H2O + ATP + Pyruvate -> 2 H+ + Phosphate + AMP + Phosphoenolpyruvate | cytosol | 2.7.9.2 | SGL_RS15890 | -
Pyruvate dehydrogenase | NAD+ + CoA + Pyruvate -> NADH + CO2 + Acetyl-CoA | cytosol | 1.2.1, 1.2.1.51, 1.2.4.1 | SGL_RS02780 or (SGL_RS06345 and SGL_RS12345) or SGL_RS12465 | -
Phosphoglycerate mutase | D-Glycerate 2-phosphate <-> 3-Phospho-D-glycerate | cytosol | 5.4.2.1, 5.4.2.11, 5.4.2.12 | SGL_RS06605 or SGL_RS02245 or SGL_RS12450 or SGL_RS14390 | -
Phosphoglycerate kinase | ATP + 3-Phospho-D-glycerate <-> ADP + 3-Phospho-D-glyceroyl phosphate | cytosol | 2.7.2.3 | SGL_RS11980 | -
Glyceraldehyde-3-phosphate dehydrogenase (NAD(P)+) (phosphorylating) | H+ + NADPH + 3-Phospho-D-glyceroyl phosphate -> NADP+ + Phosphate + Glyceraldehyde 3-phosphate | cytosol | 1.2.1.13, 1.2.1.59 | SGL_RS17045 | -
Fructose-bisphosphate aldolase | D-Fructose 1,6-bisphosphate <-> Glyceraldehyde 3-phosphate + Dihydroxyacetone phosphate | cytosol | 4.1.2.13 | SGL_RS13385 or SGL_RS11345 | -
Triose-phosphate isomerase | Dihydroxyacetone phosphate <-> Glyceraldehyde 3-phosphate | cytosol | 5.3.1.1 | SGL_RS13180 | -
Glyceraldehyde-3-phosphate dehydrogenase | NAD+ + Phosphate + Glyceraldehyde 3-phosphate -> H+ + NADH + 3-Phospho-D-glyceroyl phosphate | cytosol | 1.2.1.12, 1.2.1.59 | SGL_RS07215 | -
Diphosphoglyceromutase | 3-Phospho-D-glyceroyl phosphate <-> H+ + 2 3 Disphospho D glycerate | cytosol | 5.4.2.4 | SGL_RS12450 | -
Hexokinase (D-glucose:ATP) | ATP + D-Glucose -> ADP + D-Glucose 6-phosphate + H+ | cytosol | 2.7.1.1, 2.7.1.2 | SGL_RS15590 or SGL_RS12595 | -
Glucose-6-phosphate isomerase | D-Glucose 6-phosphate <-> D-Fructose 6-phosphate | cytosol | 5.3.1.9 | SGL_RS10125 | -
Phosphofructokinase | ATP + D-Fructose 6-phosphate -> ADP + H+ + D-Fructose 1,6-bisphosphate | cytosol | 2.7.1.11 | SGL_RS16400 or SGL_RS03255 | -
Fructose-bisphosphatase | H2O + D-Fructose 1,6-bisphosphate -> Phosphate + D-Fructose 6-phosphate | cytosol | 3.1.3.11 | SGL_RS11420 or SGL_RS09170 | -
Glucose 6 phosphate isomerase | Beta D glucose 6 phosphate <-> D-Fructose 6-phosphate | cytosol | 5.3.1.9 | SGL_RS10125 | -
Glucokinase | ATP + D-Glucose -> ADP + H+ + Beta D glucose 6 phosphate | cytosol | - | SGL_RS15590 | -
Glycogen phosphorylase | Phosphate + Branching glycogen -> D-Glucose 1-phosphate | cytosol | 2.4.1.1 | SGL_RS06895 or SGL_RS07100 | -
Glucose-1-phosphate adenylyltransferase | ATP + H+ + D-Glucose 1-phosphate -> Diphosphate + ADPglucose | cytosol | 2.7.7.27 | SGL_RS18090 | -
Glycogen synthase (ADPGlc) | ADPglucose -> ADP + H+ + Glycogen | cytosol | 2.4.1.21 | SGL_RS12525 or SGL_RS02105 | -
1,4-alpha-glucan branching enzyme (glycogen -> bglycogen) | Glycogen -> Branching glycogen | cytosol | 2.4.1.18 | SGL_RS12820 | -
Glycogen phosphorylase | Phosphate + Glycogen -> D-Glucose 1-phosphate | cytosol | - | SGL_RS06895 or SGL_RS07100 | -

Subsystem: Glycolysis / Gluconeogenesis